431947.7 (emmamglass/PATHGENN): Methane metabolism
Organism: Porphyromonas gingivalis ATCC 33277
6 reactions and 6 genes.
The model file names no subsystems; reactions are grouped by the subsystem or pathway that their identifiers have in BiGG, VMH, KEGG or MetaCyc, so a group may be only a fragment of its pathway.
Identifiers like pgn:PGN_1695 are KEGG genes, often of other species, which seem to stand in for this genome's matching genes.

1. Fructose-Bisphosphate Aldolase, Putative, EC 4.1.2.13
   Glycerone-phosphate + Glyceraldehyde3-phosphate <=> D-fructose-1,6-bisphosphate  (cytosol)
   Genes: pgn:PGN_1695

2. Fructose-1,6-Bisphosphatase, Putative / D-Fructose-1,6-Bisphosphate 1-Phosphohydrolase, Putative / Fbpase, Putative, EC 3.1.3.11
   H2O + D-fructose-1,6-bisphosphate <=> Phosphate + D-fructose-6-phosphate  (cytosol)
   Genes: pgn:PGN_0816

3. (R)-2-phospho-3-sulfolactate phosphohydrolase, EC 3.1.3.71
   (2R)-Phosphosulfolactate + H2O => (2R)-3-Sulfolactate + Phosphate  (cytosol)
   Genes: pgn:PGN_0011

4. S-FORMYLGLUTATHIONE-HYDROLASE-RXN, EC 3.1.2.12
   S-Formylglutathione + H2O <=> GSH + Formate + H+  (cytosol)
   Genes: pgi:PG_0425

5. Formate dehydrogenase (NADP+), EC 1.17.1.10, 1.2.1.43
   NADP + Formate => NADPH + CO2  (cytosol)
   Genes: psel:GM415_12865

6. 5,10-methylenetetrahydromethanopterin:glycine hydroxymethyltransferase, EC 2.1.2.-, 2.1.2.1
   H4MPT + L-Serine <=> 5,10-Methylenetetrahydromethanopterin + H2O + Glycine  (cytosol)
   Genes: pgi:PG_0042

Genes: pgn:PGN_1695, pgn:PGN_0011, pgn:PGN_0816, pgi:PG_0425, psel:GM415_12865, pgi:PG_0042